495.31 (emmamglass/Bacterial_Pathogens_GENRE_Database): Aminobenzoate degradation
Organism: Neisseria elongata
4 reactions and 7 genes.
The model file names no subsystems; reactions are grouped by the subsystem or pathway that their identifiers have in BiGG, VMH, KEGG or MetaCyc, so a group may be only a fragment of its pathway.
Gene identifiers with a prefix, such as lagg:B0E33_10030, appear to be sequence matches in KEGG and can belong to other species.

1. Acylamide aminohydrolase, EC 3.5.1.4
   Benzamide + H2O → Benzoate + NH3  (cytosol)
   Genes: lagg:B0E33_10030 or vei:Veis_0353 or nel:NELON_09105

2. Nitrile aminohydrolase, EC 3.5.5.1
   Cyanobenzene + 2 H2O ⇌ NH3 + Benzoate  (cytosol)
   Genes: dar:Daro_3329

3. vanillate:oxygen oxidoreductase (demethylating), EC 1.14.13.82
   Vanillate + NADH + O2 + H+ → Formaldehyde + Protocatechuate + H2O + NAD  (cytosol)
   Genes: tbn:TBH_C0171 or nek:CGZ77_02070

4. 4-Hydroxybenzoate Carboxy-Lyase (Phenol-Forming), EC 4.1.1.61
   4-Hydroxybenzoate + H+ → Phenol + CO2  (cytosol)
   Genes: nel:NELON_00495